Path2Models BMID000000140216: Thiamine metabolism
Organism: Staphylococcus aureus (strain bovine RF122 / ET3-1)
9 reactions and 10 genes.
The model assigns no subsystems; reactions are grouped by the KEGG pathway of their KEGG reaction, so a group may be only a fragment of its pathway. Arrows are two-way because the pipeline did not curate directions.

1. Thiamin hydrolase, EC 3.5.99.2
   H2O + Thiamine <=> H(+) + 4-amino-5-hydroxymethyl-2-methylpyrimidine + 5-(2-hydroxyethyl)-4-methylthiazole  (intracellular)
   Genes: SAB1978c
   KEGG R02133

2. ATP:4-amino-5-hydroxymethyl-2-methylpyrimidine 5-phosphotransferase, EC 2.7.1.49
   H(+) + ADP + 4-amino-2-methyl-5-phosphonatomethylpyrimidine(2-) <=> ATP + 4-amino-5-hydroxymethyl-2-methylpyrimidine  (intracellular)
   Genes: MetaCyc_GJVS_549_MONOMER
   KEGG R03471

3. ATP:4-methyl-5-(2-hydroxyethyl)-thiazole 2-phosphotransferase, EC 2.7.1.50
   H(+) + ADP + 4-methyl-5-(2-phosphonatooxyethyl)thiazole(2-) <=> ATP + 5-(2-hydroxyethyl)-4-methylthiazole  (intracellular)
   Genes: SAB1976c or MetaCyc_GJVS_2041_MONOMER
   KEGG R04448

4. L-cysteine:[ThiI] sulfurtransferase, EC 2.8.1.7
   L-cysteine zwitterion + [Enzyme]-cysteine <=> L-alanine zwitterion + [Enzyme]-S-sulfanylcysteine  (intracellular)
   Genes: SAB0776 or SAB1493c or SAB1575c
   KEGG R07460

5. R07461
   [Enzyme]-S-sulfanylcysteine + C15813 <=> C15814  (intracellular)
   Genes: SAB1574c
   KEGG R07461

6. 2-methyl-4-amino-5-hydroxymethylpyrimidine-diphosphate:4-methyl-5-(2-phosphoethyl)-thiazole 2-methyl-4-aminopyridine-5-methenyltransferase, EC 2.5.1.3
   H(+) + 2-Methyl-4-amino-5-hydroxymethylpyrimidine diphosphate + 4-methyl-5-(2-phosphonatooxyethyl)thiazole(2-) <=> diphosphate(3-) + thiamine(1+) monophosphate(2-)  (intracellular)
   Genes: SAB1975c or MetaCyc_GJVS_2040_MONOMER
   KEGG R03223

7. ATP:thiamin-phosphate phosphotransferase, EC 2.7.4.16
   ATP + thiamine(1+) monophosphate(2-) <=> ADP + Thiamine diphosphate  (intracellular)
   KEGG R00617

8. 1-Deoxy-D-xylulose-5-phosphate pyruvate-lyase (carboxylating), EC 2.2.1.7
   H(+) + pyruvate + D-glyceraldehyde 3-phosphate <=> CO(2) + 1-deoxy-D-xylulose 5-phosphate(2-)  (intracellular)
   KEGG R05636

9. ATP:4-amino-2-methyl-5-phosphomethylpyrimidine phosphotransferase, EC 2.7.4.7
   2-Methyl-4-amino-5-hydroxymethylpyrimidine diphosphate + ADP <=> ATP + 4-amino-2-methyl-5-phosphonatomethylpyrimidine(2-)  (intracellular)
   Genes: MetaCyc_GJVS_549_MONOMER
   KEGG R04509

Genes: SAB1978c, SAB1574c, SAB0776, SAB1493c, SAB1575c, SAB1976c, MetaCyc_GJVS_2041_MONOMER, SAB1975c, MetaCyc_GJVS_2040_MONOMER, MetaCyc_GJVS_549_MONOMER